blankName (saracardoso/Metabolic_Models): Acylglycerides metabolism
Organism: Homo sapiens
21 reactions and 39 genes.

1. MAR00001, EC 3.1.1.34, 3.1.1.23
   chylomicron => chylomicron remnant + 77243 TAG-chylomicron pool  (extracellular)
   Genes: MGLL or ABHD12 or SDC1 or HSPG2 or ABHD6 or LPL or GPIHBP1
   Evidence: PMID 3942763, 1279089, 5057882, 8728311, 16200213

2. MAR00002, EC 3.1.1.34
   H2O + TAG-chylomicron pool => 1,2-diacylglycerol-chylomicron pool + fatty acid-chylomicron pool  (extracellular)
   Genes: LPL

3. MAR00003, EC 3.1.1.3
   1,2-diacylglycerol-chylomicron pool + H2O => 1-acylglycerol-chylomicron pool + fatty acid-chylomicron pool  (extracellular)
   Genes: PNPLA4 or LIPE or PNPLA3 or LIPG or AADAC or DAGLA or DAGLB or LIPC or CEL or PNLIP or PNPLA2 or LIPF or PNLIPRP1 or PNLIPRP3 or PNLIPRP2
   Evidence: PMID 11040182, 1379598, 11812220, 15224187

4. MAR00005, EC 3.1.1.23
   1-acylglycerol-chylomicron pool + H2O => glycerol + fatty acid-chylomicron pool  (cytosol)
   Genes: MGLL or ABHD12 or ABHD6
   Evidence: PMID 2318975, 15272052, 8526865, 889853, 9341166

5. MAR00449, EC 1.1.5.3
   FAD + sn-glycerol-3-phosphate => DHAP + FADH2  (mitochondria)
   Genes: GPD2
   Evidence: PMID 7821823, 8687421, 8163052

6. MAR00668, EC 3.1.1.3
   1,2-diacylglycerol-LD-PI pool + H2O => 1-acylglycerol-LD-PI pool + H+ + fatty acid pool  (cytosol)
   Genes: PNPLA4 or LIPE or PNPLA3 or LIPG or AADAC or DAGLA or DAGLB or LIPC or CEL or PNLIP or PNPLA2 or LIPF or PNLIPRP1 or PNLIPRP3 or PNLIPRP2
   Evidence: PMID 11812220, 15224187

7. MAR00683, EC 3.1.1.23
   1-acylglycerol-LD-PI pool + H2O => glycerol + H+ + fatty acid pool  (cytosol)
   Genes: MGLL or ABHD12 or ABHD6
   Evidence: PMID 15272052, 8526865, 889853, 9341166

8. MAR00669, EC 3.1.1.3
   1,2-diacylglycerol-LD-PC pool + H2O => 1-acylglycerol-LD-PC pool + H+ + fatty acid pool  (cytosol)
   Genes: PNPLA4 or LIPE or PNPLA3 or LIPG or AADAC or DAGLA or DAGLB or LIPC or CEL or PNLIP or PNPLA2 or LIPF or PNLIPRP1 or PNLIPRP3 or PNLIPRP2
   Evidence: PMID 11812220, 15224187

9. MAR00680, EC 3.1.1.23
   1-acylglycerol-LD-PC pool + H2O => glycerol + H+ + fatty acid pool  (cytosol)
   Genes: MGLL or ABHD12 or ABHD6
   Evidence: PMID 15272052, 8526865, 889853, 9341166

10. MAR00670, EC 3.1.1.3
   1,2-diacylglycerol-LD-PE pool + H2O => 1-acylglycerol-LD-PE pool + H+ + fatty acid pool  (cytosol)
   Genes: PNPLA4 or LIPE or PNPLA3 or LIPG or AADAC or DAGLA or DAGLB or LIPC or CEL or PNLIP or PNPLA2 or LIPF or PNLIPRP1 or PNLIPRP3 or PNLIPRP2
   Evidence: PMID 11812220, 15224187

11. MAR00681, EC 3.1.1.23
   1-acylglycerol-LD-PE pool + H2O => glycerol + H+ + fatty acid pool  (cytosol)
   Genes: MGLL or ABHD12 or ABHD6
   Evidence: PMID 15272052, 8526865, 889853, 9341166

12. MAR00671, EC 3.1.1.3
   1,2-diacylglycerol-LD-PS pool + H2O => 1-acylglycerol-LD-PS pool + H+ + fatty acid pool  (cytosol)
   Genes: PNPLA4 or LIPE or PNPLA3 or LIPG or AADAC or DAGLA or DAGLB or LIPC or CEL or PNLIP or PNPLA2 or LIPF or PNLIPRP1 or PNLIPRP3 or PNLIPRP2
   Evidence: PMID 11812220, 15224187

13. MAR00682, EC 3.1.1.23
   1-acylglycerol-LD-PS pool + H2O => glycerol + H+ + fatty acid pool  (cytosol)
   Genes: MGLL or ABHD12 or ABHD6
   Evidence: PMID 15272052, 8526865, 889853, 9341166

14. MAR00672, EC 3.1.1.3
   1,2-diacylglycerol-LD-SM pool + H2O => 1-acylglycerol-LD-SM pool + H+ + fatty acid pool  (cytosol)
   Genes: PNPLA4 or LIPE or PNPLA3 or LIPG or AADAC or DAGLA or DAGLB or LIPC or CEL or PNLIP or PNPLA2 or LIPF or PNLIPRP1 or PNLIPRP3 or PNLIPRP2
   Evidence: PMID 11812220, 15224187

15. MAR00684, EC 3.1.1.23
   1-acylglycerol-LD-SM pool + H2O => glycerol + H+ + fatty acid pool  (cytosol)
   Genes: MGLL or ABHD12 or ABHD6
   Evidence: PMID 15272052, 8526865, 889853, 9341166

16. MAR07588, EC 2.3.1.42
   DHAP + acyl-CoA pool => acylglycerone-phosphate + CoA  (cytosol)
   Genes: GNPAT

17. MAR00604, EC 2.7.1.107
   1,2-diacylglycerol-LD-TAG pool + ATP => ADP + H+ + phosphatidate-LD-TAG pool  (cytosol)
   Genes: DGKG or DGKA or DGKD or DGKH or DGKB or DGKQ or DGKZ or DGKE or DGKI or DGKK

18. MAR00605, EC 2.3.1.20, 2.3.1.22
   1,2-diacylglycerol-LD-TAG pool + acyl-CoA pool => CoA + TAG-LD pool  (cytosol)
   Genes: DGAT2 or MOGAT3 or MOGAT1 or MOGAT2 or DGAT1
   Evidence: PMID 9789033

19. MAR00665, EC 3.1.1.3
   H2O + TAG-LD pool => 1,2-diacylglycerol-LD-TAG pool + H+ + fatty acid pool  (cytosol)
   Genes: PNPLA4 or LIPE or PNPLA3 or LIPG or AADAC or DAGLA or DAGLB or LIPC or CEL or PNLIP or PNPLA2 or LIPF or PNLIPRP1 or PNLIPRP3 or PNLIPRP2
   Evidence: PMID 11812220, 15224187

20. MAR00667, EC 3.1.1.3
   1,2-diacylglycerol-LD-TAG pool + H2O => 1-acylglycerol-LD-TG1 pool + H+ + fatty acid pool  (cytosol)
   Genes: PNPLA4 or LIPE or PNPLA3 or LIPG or AADAC or DAGLA or DAGLB or LIPC or CEL or PNLIP or PNPLA2 or LIPF or PNLIPRP1 or PNLIPRP3 or PNLIPRP2
   Evidence: PMID 11812220, 15224187

21. MAR00679, EC 3.1.1.23
   1-acylglycerol-LD-TG1 pool + H2O => glycerol + H+ + fatty acid pool  (cytosol)
   Genes: MGLL or ABHD12 or ABHD6
   Evidence: PMID 15272052, 8526865, 889853, 9341166

Genes: MGLL, ABHD12, SDC1, HSPG2, ABHD6, LPL, GPIHBP1, PNPLA4, LIPE, PNPLA3, LIPG, AADAC, DAGLA, DAGLB, LIPC, CEL, PNLIP, PNPLA2, LIPF, PNLIPRP1, PNLIPRP3, PNLIPRP2, GPD2, DGKG, DGKA, DGKD, DGKH, DGKB, DGKQ, DGKZ, DGKE, DGKI, DGKK, DGAT2, MOGAT3, MOGAT1, MOGAT2, DGAT1, GNPAT